Pathway: Biosynthesis of nucleotide sugars - Cellulophaga baltica 18
KEGG pathway cbat01250
Organism: Cellulophaga baltica 18 (Prokaryotes > Bacteria > Bacteroidota > Cellulophaga)
Genes are placed on KEGG's reference pathway by orthology. The organism may not use every step.
Class: Pathway map

CMP-KDO biosynthesis, ribulose-5P => CMP-KDO (module M00063, complete in this genome):
1. D-Ribulose 5-phosphate => D-Arabinose 5-phosphate. D-Arabinose 5-phosphate <=> D-Ribulose 5-phosphate (R01530, EC 5.3.1.13). Catalysed by arabinose-5-phosphate isomerase: M666_10585.
2. D-Arabinose 5-phosphate => 3-Deoxy-D-manno-octulosonate 8-phosphate. 3-Deoxy-D-manno-octulosonate 8-phosphate + Orthophosphate <=> Phosphoenolpyruvate + D-Arabinose 5-phosphate + H2O (R03254, EC 2.5.1.55). Catalysed by 2-dehydro-3-deoxyphosphooctonate aldolase (KDO 8-P synthase): M666_00525.
3. 3-Deoxy-D-manno-octulosonate 8-phosphate => 3-Deoxy-D-manno-octulosonate. 3-Deoxy-D-manno-octulosonate 8-phosphate + H2O <=> 3-Deoxy-D-manno-octulosonate + Orthophosphate (R03350, EC 3.1.3.45). Catalysed by 3-deoxy-D-manno-octulosonate 8-phosphate phosphatase (KDO 8-P phosphatase): M666_13530.
4. 3-Deoxy-D-manno-octulosonate => CMP-3-deoxy-D-manno-octulosonate. CTP + 3-Deoxy-D-manno-octulosonate <=> Diphosphate + CMP-3-deoxy-D-manno-octulosonate (R03351, EC 2.7.7.38). Catalysed by 3-deoxy-manno-octulosonate cytidylyltransferase (CMP-KDO synthetase): M666_11545.

dTDP-L-Rha biosynthesis, Glc-1P => dTDP-L-Rha (module M00793, complete in this genome):
1. D-Glucose 1-phosphate => dTDP-glucose. dTTP + D-Glucose 1-phosphate <=> Diphosphate + dTDP-glucose (R02328, EC 2.7.7.24). Catalysed by glucose-1-phosphate thymidylyltransferase: M666_05330, M666_05580.
2. dTDP-glucose => dTDP-4-oxo-6-deoxy-D-glucose. dTDP-glucose <=> dTDP-4-oxo-6-deoxy-D-glucose + H2O (R06513, EC 4.2.1.46). Catalysed by dTDP-glucose 4,6-dehydratase: M666_05520, M666_05585.
3. dTDP-4-oxo-6-deoxy-D-glucose <=> dTDP-4-dehydro-beta-L-rhamnose (R06514, EC 5.1.3.13). Catalysed by dTDP-4-dehydrorhamnose 3,5-epimerase: M666_05575.
4. dTDP-4-dehydro-beta-L-rhamnose => dTDP-L-rhamnose. dTDP-L-rhamnose + NADP+ <=> dTDP-4-dehydro-beta-L-rhamnose + NADPH + H+ (R02777, EC 1.1.1.133). Catalysed by dTDP-4-dehydrorhamnose reductase: M666_05570.

UDP-L-FucNAc biosynthesis, UDP-GlcNAc => UDP-L-FucNAc (module M00923, complete in this genome):
1. UDP-N-acetyl-alpha-D-glucosamine => UDP-2-acetamido-2,6-dideoxy-beta-L-arabino-hexos-4-ulose. UDP-N-acetyl-alpha-D-glucosamine <=> UDP-2-acetamido-2,6-dideoxy-beta-L-arabino-hexos-4-ulose + H2O (R09697, EC 4.2.1.115). Catalysed by UDP-N-acetylglucosamine 4,6-dehydratase: M666_12285.
2. UDP-2-acetamido-2,6-dideoxy-beta-L-arabino-hexos-4-ulose <=> UDP-2-acetamido-2,6-dideoxy-beta-L-lyxo-4-hexulose (R12553, EC 1.1.1.367). Catalysed by UDP-2-acetamido-2,6-beta-L-arabino-hexul-4-ose reductase: M666_12275.
3. UDP-2-acetamido-2,6-dideoxy-beta-L-lyxo-4-hexulose => UDP-2-acetamido-2,6-dideoxy-beta-L-talose. UDP-2-acetamido-2,6-dideoxy-beta-L-lyxo-4-hexulose + NADPH + H+ <=> UDP-2-acetamido-2,6-dideoxy-beta-L-talose + NADP+ (R12552, EC 1.1.1.367). Catalysed by UDP-2-acetamido-2,6-beta-L-arabino-hexul-4-ose reductase: M666_12275.
4. UDP-2-acetamido-2,6-dideoxy-beta-L-talose <=> UDP-N-acetyl-beta-L-fucosamine (R10676, EC 5.1.3.28). Catalysed by UDP-N-acetyl-L-fucosamine synthase: M666_12270.

GDP-Man biosynthesis, Fru-6P => GDP-Man (module M01000, complete in this genome):
1. D-Fructose 6-phosphate <=> D-Mannose 6-phosphate. D-Mannose 6-phosphate <=> D-Fructose 6-phosphate (R00772, EC 5.3.1.8). Catalysed by mannose-6-phosphate isomerase: M666_09280.
2. D-Mannose 6-phosphate <=> D-Mannose 1-phosphate (R01818, EC 5.4.2.8). Catalysed by phosphomannomutase: M666_15505.
3. D-Mannose 1-phosphate => GDP-mannose. GTP + D-Mannose 1-phosphate <=> Diphosphate + GDP-mannose (R00885, EC 2.7.7.13). Catalysed by mannose-1-phosphate guanylyltransferase: M666_01645.

UDP-Gal biosynthesis, Gal => UDP-Gal (module M00554, complete in this genome):
1. alpha-D-Galactose => alpha-D-Galactose 1-phosphate. ATP + alpha-D-Galactose <=> ADP + alpha-D-Galactose 1-phosphate (R01092, EC 2.7.1.6). Catalysed by galactokinase: M666_00185.
2. alpha-D-Galactose 1-phosphate => UDP-alpha-D-galactose. UDP-glucose + alpha-D-Galactose 1-phosphate <=> D-Glucose 1-phosphate + UDP-alpha-D-galactose (R00955, EC 2.7.7.12). Catalysed by UDPglucose--hexose-1-phosphate uridylyltransferase: M666_00190.

GDP-L-Fuc biosynthesis, GDP-Man => GDP-L-Fuc (module M01016, complete in this genome):
1. GDP-mannose => GDP-4-dehydro-6-deoxy-D-mannose. GDP-mannose <=> GDP-4-dehydro-6-deoxy-D-mannose + H2O (R00888, EC 4.2.1.47). Catalysed by GDPmannose 4,6-dehydratase: M666_03410.
2. GDP-4-dehydro-6-deoxy-D-mannose => GDP-L-fucose. GDP-L-fucose + NADP+ <=> GDP-4-dehydro-6-deoxy-D-mannose + NADPH + H+ (R05692, EC 1.1.1.271). Catalysed by GDP-L-fucose synthase: M666_03415.

UDP-GlcA/GalA biosynthesis, UDP-Glc => UDP-GlcA => UDP-GalA (module M00999, complete in this genome):
1. UDP-glucose => UDP-glucuronate. UDP-glucose + H2O + 2 NAD+ <=> UDP-glucuronate + 2 NADH + 2 H+ (R00286, EC 1.1.1.22). Catalysed by UDPglucose 6-dehydrogenase: M666_12335.
2. UDP-glucuronate <=> UDP-D-galacturonate (R01385, EC 5.1.3.6). Catalysed by UDP-glucuronate 4-epimerase: M666_12330.

UDP-MurNAc biosynthesis, Fru-6P => UDP-MurNAc (module M00995, partly present):
1. D-Fructose 6-phosphate => D-Glucosamine 6-phosphate. L-Glutamine + D-Fructose 6-phosphate <=> L-Glutamate + D-Glucosamine 6-phosphate (R00768, EC 2.6.1.16). Catalysed by glutamine---fructose-6-phosphate transaminase (isomerizing): M666_03555.
2. D-Glucosamine 6-phosphate => alpha-D-Glucosamine 1-phosphate. Reaction R02060. No gene is listed for this step.
3. alpha-D-Glucosamine 1-phosphate => N-Acetyl-alpha-D-glucosamine 1-phosphate. Reaction R05332. No gene is listed for this step.
4. N-Acetyl-alpha-D-glucosamine 1-phosphate => UDP-N-acetyl-alpha-D-glucosamine. Reaction R00416. No gene is listed for this step.
5. UDP-N-acetyl-alpha-D-glucosamine => UDP-N-acetyl-3-(1-carboxyvinyl)-D-glucosamine. Phosphoenolpyruvate + UDP-N-acetyl-alpha-D-glucosamine <=> UDP-N-acetyl-3-(1-carboxyvinyl)-D-glucosamine + Orthophosphate (R00660, EC 2.5.1.7). Catalysed by UDP-N-acetylglucosamine 1-carboxyvinyltransferase: M666_13405.
6. UDP-N-acetyl-3-(1-carboxyvinyl)-D-glucosamine => UDP-N-acetylmuramate. UDP-N-acetylmuramate + NAD+ <=> UDP-N-acetyl-3-(1-carboxyvinyl)-D-glucosamine + NADH + H+ (R03191, EC 1.3.1.98). Catalysed by UDP-N-acetylmuramate dehydrogenase: M666_08875. Alternatively: UDP-N-acetylmuramate + NADP+ <=> UDP-N-acetyl-3-(1-carboxyvinyl)-D-glucosamine + NADPH + H+ (R03192, EC 1.3.1.98). Catalysed by UDP-N-acetylmuramate dehydrogenase: M666_08875.

UDP-Glc biosynthesis, Glc => UDP-Glc (module M00549, partly present):
1. alpha-D-Glucose => alpha-D-Glucose 6-phosphate. Polyphosphate + alpha-D-Glucose <=> Polyphosphate + alpha-D-Glucose 6-phosphate (R02189, EC 2.7.1.63). Catalysed by polyphosphate glucokinase: M666_00510.
2. alpha-D-Glucose 6-phosphate => D-Glucose 1-phosphate. D-Glucose 1-phosphate <=> alpha-D-Glucose 6-phosphate (R00959, EC 5.4.2.2). Catalysed by phosphoglucomutase: M666_18220.
3. D-Glucose 1-phosphate => UDP-glucose. Reaction R00289. No gene is listed for this step.

UDP-GalNAcA biosynthesis, UDP-GlcNAc => UDP-GalNAcA (module M01036, partly present):
1. UDP-N-acetyl-alpha-D-glucosamine => UDP-N-acetyl-2-amino-2-deoxy-D-glucuronate. UDP-N-acetyl-alpha-D-glucosamine + 2 NAD+ + H2O <=> UDP-N-acetyl-2-amino-2-deoxy-D-glucuronate + 2 NADH + 2 H+ (R00421, EC 1.1.1.136). Catalysed by UDP-N-acetyl-D-glucosamine/UDP-N-acetyl-D-galactosamine dehydrogenase: M666_12325.
2. UDP-N-acetyl-2-amino-2-deoxy-D-glucuronate <=> UDP-N-acetyl-D-galactosaminuronic acid. Reaction R08706. No gene is listed for this step.
3. From the substrate of step 1: UDP-N-acetyl-alpha-D-glucosamine <=> UDP-N-acetyl-D-galactosamine. Reaction R00418. No gene is listed for this step.
4. UDP-N-acetyl-D-galactosamine => UDP-N-acetyl-D-galactosaminuronic acid. UDP-N-acetyl-D-galactosamine + 2 NAD+ + H2O <=> UDP-N-acetyl-D-galactosaminuronic acid + 2 NADH + 2 H+ (R06894, EC 1.1.1.-). Catalysed by UDP-N-acetyl-D-glucosamine/UDP-N-acetyl-D-galactosamine dehydrogenase: M666_12325.

Further reactions:
UDP-2-acetamido-2-deoxy-alpha-D-ribo-hex-3-uluronate => UDP-2-acetamido-3-amino-2,3-dideoxy-alpha-D-glucuronate. UDP-2-acetamido-2-deoxy-alpha-D-ribo-hex-3-uluronate + L-Glutamate <=> UDP-2-acetamido-3-amino-2,3-dideoxy-alpha-D-glucuronate + 2-Oxoglutarate (R10141, EC 2.6.1.98). Catalysed by UDP-2-acetamido-2-deoxy-ribo-hexuluronate aminotransferase: M666_07415.
1,6-Anhydro-N-acetyl-beta-muramate => N-Acetylmuramic acid 6-phosphate. ATP + 1,6-Anhydro-N-acetyl-beta-muramate + H2O <=> ADP + N-Acetylmuramic acid 6-phosphate (R12755, EC 2.7.1.170). Catalysed by anhydro-N-acetylmuramic acid kinase: M666_12960.
myo-Inositol => D-Glucuronate. myo-Inositol + Oxygen <=> D-Glucuronate + H2O (R01184, EC 1.13.99.1). Catalysed by inositol oxygenase: M666_19620.
UDP-glucose <=> UDP-alpha-D-galactose (R00291, EC 5.1.3.2). Catalysed by UDP-glucose 4-epimerase: M666_07420.
alpha-D-Glucose 6-phosphate <=> D-Fructose 6-phosphate (R13199, EC 5.3.1.9). Catalysed by glucose-6-phosphate isomerase: pgi (M666_03705).
D-Fructose => D-Fructose 6-phosphate. ATP + D-Fructose <=> ADP + D-Fructose 6-phosphate (R00760, EC 2.7.1.4). Catalysed by fructokinase: M666_10180, M666_10680.

Modules complete in this genome:
CMP-KDO biosynthesis, ribulose-5P => CMP-KDO (M00063)
UDP-Gal biosynthesis, Gal => UDP-Gal (M00554)
dTDP-L-Rha biosynthesis, Glc-1P => dTDP-L-Rha (M00793)
UDP-L-FucNAc biosynthesis, UDP-GlcNAc => UDP-L-FucNAc (M00923)
GDP-L-Fuc biosynthesis, GDP-Man => GDP-L-Fuc (M01016)
UDP-GlcA/GalA biosynthesis, UDP-Glc => UDP-GlcA => UDP-GalA (M00999)
GDP-Man biosynthesis, Fru-6P => GDP-Man (M01000)
